Path2Models BMID000000142785: Reactions with no subsystem (part 2 of 4)
Organism: Enterococcus faecium DO
523 reactions and 359 genes.

140. fluoroacetaldehyde:L-threonine aldehydetransferase (MNXR8202_i), EC 2.2.1.8
   4-fluoro-L-threonine zwitterion + acetaldehyde <=> L-threonine zwitterion + fluoroacetaldehyde  (intracellular)

141. MNXR55224_i, EC 2.5.1.74
   H(+) + 1,4-dihydroxy-2-naphthoate + all-trans-Octaprenyl diphosphate <=> diphosphate(3-) + CO(2) + 2-demethylmenaquinol-8  (intracellular)
   Genes: MetaCyc_GAK_2060_MONOMER

142. MNXR24112_i, EC 1.2.4.1
   H(+) + pyruvate + a [pyruvate dehydrogenase E2 protein] N6-lipoyl-L-lysine <=> CO(2) + a [pyruvate dehydrogenase E2 protein] N6-S-acetyldihydrolipoyl-L-lysine  (intracellular)
   Genes: MetaCyc_GAK_2124_MONOMER or MetaCyc_GAK_2125_MONOMER

143. MNXR62612_i
   Thiamine diphosphate + a [pyruvate dehydrogenase E2 protein] N6-S-acetyldihydrolipoyl-L-lysine <=> a [pyruvate dehydrogenase E2 protein] N6-lipoyl-L-lysine + 2-Hydroxyethyl-ThPP  (intracellular)
   Genes: MetaCyc_GAK_2124_MONOMER or MetaCyc_GAK_2125_MONOMER

144. 2-Acetolactate pyruvate-lyase (carboxylating) (MNXR56370_i), EC 2.2.1.6
   pyruvate + 2-Hydroxyethyl-ThPP <=> H(+) + 2-acetyllactate + Thiamine diphosphate  (intracellular)
   Genes: HMPREF0351_11760

145. MNXR57101_i, EC 2.7.6.2
   H(+) + AMP + Thiamine diphosphate <=> ATP + thiamine(1+)  (intracellular)
   Genes: MetaCyc_GAK_1674_MONOMER

146. MNXR3069_i, EC 1.1.1.42
   D-threo-isocitrate(3-) + NADP(+) <=> CO(2) + 2-oxoglutarate + NADPH  (intracellular)

147. MNXR61606_i, EC 2.6.1.57
   2-oxoglutarate + aromatic amino acid <=> L-glutamate + an aromatic oxo-acid  (intracellular)
   Genes: MetaCyc_GAK_551_MONOMER

148. MNXR37935_i, EC 6.3.2.17
   a 5,10-methylene-tetrahydrofolate + ATP + L-glutamate <=> a 5,10-methylene-tetrahydrofolate + ADP + phosphate  (intracellular)

149. MNXR37108_i, EC 6.3.2.17
   a tetrahydrofolate-glutamate + ATP + L-glutamate <=> a tetrahydrofolate-glutamate + ADP + phosphate  (intracellular)

150. MNXR22734_i, EC 6.3.4.3
   ADP + an N10-formyl-tetrahydrofolate + phosphate <=> a tetrahydrofolate-glutamate + ATP + formate  (intracellular)
   Genes: MetaCyc_GAK_1508_MONOMER

151. Formyl-L-methionyl peptide amidohydrolase (MNXR7342_i), EC 3.5.1.88
   H2O + formyl-L-methionyl peptide <=> H(+) + formate + methionyl peptide  (intracellular)
   Genes: MetaCyc_GAK_842_MONOMER or MetaCyc_GAK_1961_MONOMER

152. glycinamide ribonucleotide transformylase (MNXR2552_i), EC 2.1.2.-
   H(+) + N(2)-formyl-N(1)-(5-phospho-D-ribosyl)glycinamide(2-) + ADP + phosphate <=> ATP + formate + N(1)-(5-phospho-D-ribosyl)glycinamide(1-)  (intracellular)
   Genes: MetaCyc_GAK_2040_MONOMER

153. MNXR37110_i, EC 6.3.2.17
   ATP + an N10-formyl-tetrahydrofolate + L-glutamate <=> ADP + an N10-formyl-tetrahydrofolate + phosphate  (intracellular)

154. MNXR61748_i, EC 3.4.11.7
   a peptide + L-glutamate <=> a L-glutamyl peptide + H2O  (intracellular)
   Genes: MetaCyc_GAK_1000_MONOMER

155. MNXR19607_i, EC 1.2.4.2
   2 H(+) + a [2-oxoglutarate dehydrogenase E2 protein] N6-lipoyl-L-lysine + 2-oxoglutarate <=> a [2-oxoglutarate dehydrogenase E2 protein] N6-S-succinyldihydrolipoyl-L-lysine + CO(2)  (intracellular)
   Genes: MetaCyc_GAK_1592_MONOMER or MetaCyc_GAK_166_MONOMER

156. MNXR63852_i, EC 2.3.1.61
   H(+) + a [2-oxoglutarate dehydrogenase E2 protein] N6-dihydrolipoyl-L-lysine + succinyl-CoA <=> CoA + a [2-oxoglutarate dehydrogenase E2 protein] N6-S-succinyldihydrolipoyl-L-lysine  (intracellular)

157. MNXR64088_i, EC 2.3.1.179
   a cis,cis-delta5,17-C36:2-[acp] + a malonyl-[acp] <=> a cis,cis-delta7,19-3-oxo-C38:2-[acp] + CO(2) + holo-[acyl-carrier protein]  (intracellular)
   Genes: MetaCyc_GAK_238_MONOMER

158. MNXR64040_i, EC 1.1.1.100
   H(+) + a cis,cis-delta7,19-3-oxo-C38:2-[acp] + NADPH <=> a cis,cis-delta7,19-3-hydroxyC38:2-[acp] + NADP(+)  (intracellular)
   Genes: MetaCyc_GAK_2129_MONOMER or MetaCyc_GAK_237_MONOMER

159. CoA:NADP+ oxidoreductase (MNXR7354_i), EC 1.8.1.14
   H(+) + CoA-disulfide + NADPH <=> 2 CoA + NADP(+)  (intracellular)
   Genes: MetaCyc_GAK_182_MONOMER

160. MNXR5632_i, EC 1.1.1.-, 1.1.1.42
   H(+) + oxalatosuccinate(3-) + NADPH <=> D-threo-isocitrate(3-) + NADP(+)  (intracellular)

161. MNXR444_i, EC 4.2.1.3
   H2O + cis-aconitate(3-) <=> D-threo-isocitrate(3-)  (intracellular)

162. MNXR24314_i, EC 1.1.1.-
   H(+) + 3-hydroxypropanal + NADPH <=> propane-1,3-diol + NADP(+)  (intracellular)
   Genes: MetaCyc_GAK_758_MONOMER

163. NADPH2:quinone oxidoreductase (MNXR35716_i), EC 1.6.5.5
   a quinone + NADPH <=> NADP(+) + semiquinone  (intracellular)
   Genes: MetaCyc_GAK_291_MONOMER

164. D-Gluconate:NADP+ 5-oxidoreductase (MNXR7181_i), EC 1.1.1.69
   H(+) + NADPH + 5-dehydro-D-gluconate <=> D-gluconate + NADP(+)  (intracellular)
   Genes: MetaCyc_GAK_67_MONOMER

165. MNXR6719_i, EC 1.1.1.128, 1.1.1.264
   H(+) + NADPH + 5-dehydro-D-gluconate <=> L-idonate + NADP(+)  (intracellular)

166. NADPH:quinone oxidoreductase (MNXR60400_i), EC 1.6.5.10, 1.6.5.2
   H(+) + a quinone + NADPH <=> a quinol + NADP(+)  (intracellular)
   Genes: MetaCyc_GAK_638_MONOMER or MetaCyc_GAK_291_MONOMER

167. MNXR64017_i, EC 1.1.1.100
   H(+) + a cis,cis-delta15,33-3-oxo-C52:2-[acp] + NADPH <=> a cis,cis-delta15,33-3-hydroxy C52:2-[acp] + NADP(+)  (intracellular)
   Genes: MetaCyc_GAK_2129_MONOMER or MetaCyc_GAK_237_MONOMER

168. MNXR23872_i, EC 1.3.1.39
   H(+) + NADPH + a trans-Δ2-decenoyl-[acp] <=> NADP(+) + a decanoyl-[acp]  (intracellular)

169. MNXR23951_i, EC 1.3.1.9
   H(+) + NADH(2-) + a trans-Δ2-decenoyl-[acp] <=> a decanoyl-[acp] + NAD(+)  (intracellular)

170. MNXR37883_i, EC 2.3.1.41
   CO(2) + a 3-oxo-dodecanoyl-[acp] + holo-[acyl-carrier protein] <=> a decanoyl-[acp] + a malonyl-[acp]  (intracellular)

171. MNXR37880_i, EC 2.3.1.41
   CO(2) + a 3-oxo-hexanoyl-[acp] + holo-[acyl-carrier protein] <=> a butyryl-[acp] + a malonyl-[acp]  (intracellular)

172. MNXR23948_i, EC 1.3.1.9
   H(+) + NADH(2-) + a crotonyl-[acp] <=> a butyryl-[acp] + NAD(+)  (intracellular)

173. MNXR64063_i, EC 1.3.1.-
   H(+) + NADH(2-) + a trans-delta2-cis,cis-delta7,25-C44:3-[acp] <=> a cis,cis-delta7,25-C44:2-[acp] + NAD(+)  (intracellular)
   Genes: MetaCyc_GAK_2696_MONOMER or MetaCyc_GAK_2366_MONOMER

174. MNXR64069_i, EC 2.3.1.179
   a cis,cis-delta7,25-C44:2-[acp] + a malonyl-[acp] <=> a cis,cis-delta9,27-3-oxo-C46:2-[acp] + CO(2) + holo-[acyl-carrier protein]  (intracellular)
   Genes: MetaCyc_GAK_238_MONOMER

175. MNXR64073_i, EC 1.1.1.100
   H(+) + a cis,cis-delta9,27-3-oxo-C46:2-[acp] + NADPH <=> a cis,cis-delta9,27-3-hydroxyC46:2-[acp] + NADP(+)  (intracellular)
   Genes: MetaCyc_GAK_2129_MONOMER or MetaCyc_GAK_237_MONOMER

176. MNXR21506_i, EC 1.1.1.100
   H(+) + a 3-oxo-glutaryl-[acp] methyl ester + NADPH <=> a 3R-hydroxyglutaryl-[acp] methyl ester + NADP(+)  (intracellular)
   Genes: MetaCyc_GAK_2129_MONOMER or MetaCyc_GAK_237_MONOMER

177. MNXR20331_i, EC 1.3.1.10
   H(+) + a trans-2-enoyl-[acyl-carrier protein] + NADPH <=> NADP(+) + a 2,3,4-saturated fatty acyl-[acp]  (intracellular)
   Genes: MetaCyc_GAK_2696_MONOMER or MetaCyc_GAK_2366_MONOMER

178. MNXR63931_i, EC 2.3.1.51
   a 1,2-diacylglycerol-3-phosphate + holo-[acyl-carrier protein] <=> 1-acyl-sn-glycerol 3-phosphate + a 2,3,4-saturated fatty acyl-[acp]  (intracellular)
   Genes: MetaCyc_GAK_9_MONOMER

179. acyl-ACP:sn-glycerol-3-phosphate 1-O-acyltransferase (MNXR61130_i), EC 2.3.1.15
   sn-glycerol 3-phosphate(2-) + acyl-[acyl-carrier protein] <=> 1-acyl-sn-glycerol 3-phosphate + holo-[acyl-carrier protein]  (intracellular)
   Genes: MetaCyc_GAK_559_MONOMER

180. MNXR64030_i, EC 2.3.1.179
   a cis,cis-delta3,15-C34:2-[acp] + a malonyl-[acp] <=> a cis,cis-delta5,17-3-oxo-C36:2-[acp] + CO(2) + holo-[acyl-carrier protein]  (intracellular)
   Genes: MetaCyc_GAK_238_MONOMER

181. MNXR64058_i, EC 1.1.1.100
   H(+) + a cis,cis-delta5,17-3-oxo-C36:2-[acp] + NADPH <=> a cis,cis-delta5,17-3-hydroxyC36:2[acp] + NADP(+)  (intracellular)
   Genes: MetaCyc_GAK_2129_MONOMER or MetaCyc_GAK_237_MONOMER

182. MNXR62742_i, EC 1.1.1.100
   H(+) + NADPH + a 3-oxo-docosapentaenoyl [acp] <=> NADP(+) + 3R-hydroxy-docosapentaenoyl [acp]  (intracellular)
   Genes: MetaCyc_GAK_2129_MONOMER or MetaCyc_GAK_237_MONOMER

183. MNXR62743_i, EC 4.2.1.-
   H2O + docosapentaenoyl-2-enoyl [acp] <=> 3R-hydroxy-docosapentaenoyl [acp]  (intracellular)

184. MNXR23880_i, EC 1.3.1.39
   H(+) + NADPH + a trans tetradec-2-enoyl-[acp] <=> NADP(+) + a myristoyl-[acp]  (intracellular)

185. MNXR23953_i, EC 1.3.1.9
   H(+) + NADH(2-) + a trans tetradec-2-enoyl-[acp] <=> a myristoyl-[acp] + NAD(+)  (intracellular)

186. MNXR37885_i, EC 2.3.1.41
   CO(2) + a 3-oxo-palmitoyl-[acp] + holo-[acyl-carrier protein] <=> a myristoyl-[acp] + a malonyl-[acp]  (intracellular)

187. MNXR64076_i, EC 2.3.1.179
   a cis,cis-delta15,27-C46:2-[acp] + a malonyl-[acp] <=> a cis,cis-delta17,29-3-oxo-C48:2-[acp] + CO(2) + holo-[acyl-carrier protein]  (intracellular)
   Genes: MetaCyc_GAK_238_MONOMER

188. MNXR64079_i, EC 1.1.1.100
   H(+) + a cis,cis-delta17,29-3-oxo-C48:2-[acp] + NADPH <=> a cis,cis-delta17,29-3-hydroxyC48:2-[acp] + NADP(+)  (intracellular)
   Genes: MetaCyc_GAK_2129_MONOMER or MetaCyc_GAK_237_MONOMER

189. MNXR64085_i, EC 1.1.1.100
   H(+) + a cis,cis-delta11,29-3-oxo-C48:2-[acp] + NADPH <=> a cis,cis-delta11,29-3-hydroxy C48:2-[acp] + NADP(+)  (intracellular)
   Genes: MetaCyc_GAK_2129_MONOMER or MetaCyc_GAK_237_MONOMER

190. MNXR23874_i, EC 1.1.1.100
   H(+) + NADPH + a 3-oxo-dodecanoyl-[acp] <=> a (R)-3-hydroxydodecanoyl-[acp] + NADP(+)  (intracellular)
   Genes: MetaCyc_GAK_2129_MONOMER or MetaCyc_GAK_237_MONOMER

191. MNXR23875_i, EC 4.2.1.59
   H2O + a trans dodec-2-enoyl-[acp] <=> a (R)-3-hydroxydodecanoyl-[acp]  (intracellular)

192. MNXR23932_i, EC 1.1.1.100
   H(+) + a 3-oxo-stearoyl-[acp] + NADPH <=> a (R)-3-hydroxystearoyl-[acp] + NADP(+)  (intracellular)
   Genes: MetaCyc_GAK_2129_MONOMER or MetaCyc_GAK_237_MONOMER

193. MNXR23933_i, EC 4.2.1.59
   a trans-octadec-2-enoyl-[acp] + H2O <=> a (R)-3-hydroxystearoyl-[acp]  (intracellular)

194. MNXR24442_i, EC 1.1.1.100
   NADPH + a 3-oxo-behenoyl-[acp] <=> NADP(+) + a (R)-3-hydroxybehenoyl-[acp]  (intracellular)
   Genes: MetaCyc_GAK_2129_MONOMER or MetaCyc_GAK_237_MONOMER

195. MNXR24505_i, EC 4.2.1.-
   H2O + a trans-docos-2-enoyl-[acp] <=> a (R)-3-hydroxybehenoyl-[acp]  (intracellular)

196. MNXR64091_i, EC 1.1.1.100
   H(+) + a cis,cis-delta19,31-3-oxo-C50:2-[acp] + NADPH <=> a cis,cis-delta19,31-3-hydroxyC50:2-[acp] + NADP(+)  (intracellular)
   Genes: MetaCyc_GAK_2129_MONOMER or MetaCyc_GAK_237_MONOMER

197. MNXR23861_i, EC 1.1.1.100
   H(+) + NADPH + an acetoacetyl-[acp] <=> NADP(+) + a (R)-3-hydroxybutanoyl-[acp]  (intracellular)
   Genes: MetaCyc_GAK_2129_MONOMER or MetaCyc_GAK_237_MONOMER

198. MNXR20006_i, EC 4.2.1.59
   H2O + a crotonyl-[acp] <=> a (R)-3-hydroxybutanoyl-[acp]  (intracellular)

199. MNXR62733_i, EC 1.1.1.100
   H(+) + NADPH + 3-oxo-eicosatrienoyl-CoA <=> NADP(+) + 3-hydroxy-eicosatrienoyl-CoA  (intracellular)
   Genes: MetaCyc_GAK_2129_MONOMER or MetaCyc_GAK_237_MONOMER

200. MNXR62739_i, EC 4.2.1.-
   H2O + eicosatrienoyl-2-enoyl CoA <=> 3-hydroxy-eicosatrienoyl-CoA  (intracellular)

201. MNXR64056_i, EC 1.1.1.100
   H(+) + a cis,cis-delta7,25-3-oxo-C44:2-[acp] + NADPH <=> a cis,cis-delta7,25-3-hydroxyC44:2-[acp] + NADP(+)  (intracellular)
   Genes: MetaCyc_GAK_2129_MONOMER or MetaCyc_GAK_237_MONOMER

202. MNXR23888_i, EC 1.1.1.100
   H(+) + a 3-oxo-petroslinoyl-[acp] + NADPH <=> a (R)-3-hydroxypetroselinoyl-[acp] + NADP(+)  (intracellular)
   Genes: MetaCyc_GAK_2129_MONOMER or MetaCyc_GAK_237_MONOMER

203. MNXR23889_i, EC 4.2.1.-
   a petrosel-2-enoyl-[acp] + H2O <=> a (R)-3-hydroxypetroselinoyl-[acp]  (intracellular)

204. MNXR64024_i, EC 1.1.1.100
   H(+) + a cis,cis-delta5,23-3-oxo-C42:2-[acp] + NADPH <=> a cis,cis-delta5,23-3-hydroxyC42:2-[acp] + NADP(+)  (intracellular)
   Genes: MetaCyc_GAK_2129_MONOMER or MetaCyc_GAK_237_MONOMER

205. MNXR64065_i, EC 1.1.1.100
   H(+) + a cis,cis-delta15,27-3-oxo-C46:2-[acp] + NADPH <=> a cis,cis-delta15,27-3-hydroxyC46:2-[acp] + NADP(+)  (intracellular)
   Genes: MetaCyc_GAK_2129_MONOMER or MetaCyc_GAK_237_MONOMER

206. MNXR24132_i, EC 1.3.1.10
   H(+) + a trans-Δ3-cis-Δ5-dodecenoyl-[acp] + NADPH <=> a cis-Δ5-dodecenoyl-[acp] + NADP(+)  (intracellular)
   Genes: MetaCyc_GAK_2696_MONOMER or MetaCyc_GAK_2366_MONOMER

207. MNXR37315_i, EC 2.3.1.41
   a 3-oxo-cis-Δ7-tetradecenoyl-[acp] + CO(2) + holo-[acyl-carrier protein] <=> a cis-Δ5-dodecenoyl-[acp] + a malonyl-[acp]  (intracellular)

208. MNXR62388_i, EC 2.3.1.180
   a 3-oxo-glutaryl-[acp] methyl ester + CoA + CO(2) <=> a malonyl-[acp] + malonyl-CoA methyl ester  (intracellular)
   Genes: MetaCyc_GAK_234_MONOMER

209. MNXR36778_i, EC 2.3.1.179
   a 3-oxo-cis-vaccenoyl-[acp] + CO(2) + holo-[acyl-carrier protein] <=> a palmitoleoyl-[acp] + a malonyl-[acp]  (intracellular)
   Genes: MetaCyc_GAK_238_MONOMER

210. MNXR20971_i, EC 1.3.1.10
   H(+) + a trans-Δ3-cis-Δ9-hexadecenoyl-[acp] + NADPH <=> NADP(+) + a palmitoleoyl-[acp]  (intracellular)
   Genes: MetaCyc_GAK_2696_MONOMER or MetaCyc_GAK_2366_MONOMER

211. MNXR37888_i, EC 3.1.2.14
   H2O + a palmitoleoyl-[acp] <=> H(+) + holo-[acyl-carrier protein] + palmitoleate  (intracellular)

212. MNXR63775_i, EC 3.1.2.14
   H2O + a stearoyl-[acp] <=> H(+) + stearate + holo-[acyl-carrier protein]  (intracellular)

213. MNXR37931_i
   a cis-Δ3-decenoyl-[acp] + a malonyl-[acp] <=> a 3-oxo-cis-Δ5-dodecenoyl-[acp] + CO(2) + holo-[acyl-carrier protein]  (intracellular)

214. MNXR24130_i, EC 1.1.1.100
   H(+) + a 3-oxo-cis-Δ5-dodecenoyl-[acp] + NADPH <=> a 3R-hydroxy cis Δ5-dodecenoyl-[acp] + NADP(+)  (intracellular)
   Genes: MetaCyc_GAK_2129_MONOMER or MetaCyc_GAK_237_MONOMER

215. MNXR24131_i, EC 4.2.1.59
   a trans-Δ3-cis-Δ5-dodecenoyl-[acp] + H2O <=> a 3R-hydroxy cis Δ5-dodecenoyl-[acp]  (intracellular)

216. MNXR21512_i, EC 1.3.1.10
   H(+) + an enoylpimelyl-[acp] methyl ester + NADPH <=> a pimelyl-[acp] methyl ester + NADP(+)  (intracellular)
   Genes: MetaCyc_GAK_2696_MONOMER or MetaCyc_GAK_2366_MONOMER

217. MNXR64052_i, EC 1.1.1.100
   H(+) + a cis-delta7-3-oxo-C26:1-[acp] + NADPH <=> a cis-delta7-3-hydroxyC26:1-[acp] + NADP(+)  (intracellular)
   Genes: MetaCyc_GAK_2129_MONOMER or MetaCyc_GAK_237_MONOMER

218. MNXR64012_i, EC 1.1.1.100
   H(+) + a cis-delta19-3-oxo-C38:1-[acp] + NADPH <=> a cis-delta19-3-hydroxyC38:1-[acp] + NADP(+)  (intracellular)
   Genes: MetaCyc_GAK_2129_MONOMER or MetaCyc_GAK_237_MONOMER

219. MNXR23882_i, EC 1.1.1.100
   H(+) + NADPH + a 3-oxo-palmitoyl-[acp] <=> an (R)-3-hydroxypalmitoyl-[acp] + NADP(+)  (intracellular)
   Genes: MetaCyc_GAK_2129_MONOMER or MetaCyc_GAK_237_MONOMER

220. MNXR20008_i, EC 4.2.1.59
   H2O + a trans hexadecenoyl-[acp] <=> an (R)-3-hydroxypalmitoyl-[acp]  (intracellular)

221. MNXR64031_i, EC 1.1.1.100
   H(+) + a cis,cis-delta13,25-3-oxo-C44:2-[acp] + NADPH <=> a cis,cis-delta13,25-3-hydroxyC44:2-[acp] + NADP(+)  (intracellular)
   Genes: MetaCyc_GAK_2129_MONOMER or MetaCyc_GAK_237_MONOMER

222. MNXR23866_i, EC 1.3.1.39
   H(+) + NADPH + a trans hex-2-enoyl-[acp] <=> NADP(+) + a hexanoyl-[acp]  (intracellular)

223. MNXR23949_i, EC 1.3.1.9
   H(+) + NADH(2-) + a trans hex-2-enoyl-[acp] <=> a hexanoyl-[acp] + NAD(+)  (intracellular)

224. MNXR37881_i, EC 2.3.1.41
   CO(2) + a 3-oxo-octanoyl-[acp] + holo-[acyl-carrier protein] <=> a malonyl-[acp] + a hexanoyl-[acp]  (intracellular)

225. MNXR64048_i, EC 2.3.1.179
   a cis,cis-delta5,23-C42:2-[acp] + a malonyl-[acp] <=> a cis,cis-delta7,25-3-oxo-C44:2-[acp] + CO(2) + holo-[acyl-carrier protein]  (intracellular)
   Genes: MetaCyc_GAK_238_MONOMER

226. MNXR64010_i, EC 2.3.1.179
   a cis,cis-delta11,29-C48:2-[acp] + a malonyl-[acp] <=> a cis,cis-delta13,31-3-oxo-C50:2-[acp] + CO(2) + holo-[acyl-carrier protein]  (intracellular)
   Genes: MetaCyc_GAK_238_MONOMER

227. MNXR64011_i, EC 1.1.1.100
   H(+) + a cis,cis-delta13,31-3-oxo-C50:2-[acp] + NADPH <=> a cis,cis-delta13,31-3-hydroxy C50:2-[acp] + NADP(+)  (intracellular)
   Genes: MetaCyc_GAK_2129_MONOMER or MetaCyc_GAK_237_MONOMER

228. MNXR19616_i, EC 1.1.1.100
   H(+) + NADPH + a 3-oxoacyl-[acp] <=> NADP(+) + a (3R)-3-hydroxyacyl-[acyl-carrier protein]  (intracellular)
   Genes: MetaCyc_GAK_2129_MONOMER or MetaCyc_GAK_237_MONOMER

229. MNXR19611_i, EC 4.2.1.59
   H2O + a trans-2-enoyl-[acyl-carrier protein] <=> a (3R)-3-hydroxyacyl-[acyl-carrier protein]  (intracellular)
   Genes: MetaCyc_GAK_2365_MONOMER

230. MNXR23878_i, EC 1.1.1.100
   H(+) + NADPH + a 3-oxo-myristoyl-[acp] <=> NADP(+) + an (3R)-3-hydroxymyristoyl-[acp]  (intracellular)
   Genes: MetaCyc_GAK_2129_MONOMER or MetaCyc_GAK_237_MONOMER

231. MNXR23879_i, EC 4.2.1.59
   H2O + a trans tetradec-2-enoyl-[acp] <=> an (3R)-3-hydroxymyristoyl-[acp]  (intracellular)
   Genes: MetaCyc_GAK_240_MONOMER

232. MNXR23876_i, EC 1.3.1.39
   H(+) + NADPH + a trans dodec-2-enoyl-[acp] <=> NADP(+) + a dodecanoyl-[acp]  (intracellular)

233. MNXR23952_i, EC 1.3.1.9
   H(+) + NADH(2-) + a trans dodec-2-enoyl-[acp] <=> a dodecanoyl-[acp] + NAD(+)  (intracellular)

234. MNXR37884_i, EC 2.3.1.41
   CO(2) + a 3-oxo-myristoyl-[acp] + holo-[acyl-carrier protein] <=> a dodecanoyl-[acp] + a malonyl-[acp]  (intracellular)

235. MNXR64016_i, EC 2.3.1.179
   a cis,cis-delta13,31-C50:2-[acp] + a malonyl-[acp] <=> a cis,cis-delta15,33-3-oxo-C52:2-[acp] + CO(2) + holo-[acyl-carrier protein]  (intracellular)
   Genes: MetaCyc_GAK_238_MONOMER

236. MNXR37887_i, EC 3.1.2.14
   H2O + a palmitoyl-[acp] <=> H(+) + palmitate + holo-[acyl-carrier protein]  (intracellular)

237. MNXR64060_i, EC 2.3.1.179
   a cis,cis-delta13,25-C44:2-[acp] + a malonyl-[acp] <=> a cis,cis-delta15,27-3-oxo-C46:2-[acp] + CO(2) + holo-[acyl-carrier protein]  (intracellular)
   Genes: MetaCyc_GAK_238_MONOMER

238. MNXR64082_i, EC 2.3.1.179
   a cis,cis-delta11,29-3-oxo-C48:2-[acp] + CO(2) + holo-[acyl-carrier protein] <=> a cis,cis-delta9,27-C46:2-[acp] + a malonyl-[acp]  (intracellular)
   Genes: MetaCyc_GAK_238_MONOMER

239. MNXR64078_i, EC 1.3.1.-
   H(+) + NADH(2-) + a trans-delta2-cis,cis-delta9,27-C46:3-[acp] <=> a cis,cis-delta9,27-C46:2-[acp] + NAD(+)  (intracellular)
   Genes: MetaCyc_GAK_2696_MONOMER or MetaCyc_GAK_2366_MONOMER

240. MNXR64050_i, EC 1.3.1.-
   H(+) + NADH(2-) + a trans-delta2-cis-cis-delta7-19-C38:3-[acp] <=> a cis,cis-delta7,19-C38:2-[acp] + NAD(+)  (intracellular)
   Genes: MetaCyc_GAK_2696_MONOMER or MetaCyc_GAK_2366_MONOMER

241. MNXR64023_i, EC 2.3.1.179
   a cis,cis-delta7,19-C38:2-[acp] + a malonyl-[acp] <=> a cis,cis-delta9,21-3-oxo-C40:2-[acp] + CO(2) + holo-[acyl-carrier protein]  (intracellular)
   Genes: MetaCyc_GAK_238_MONOMER

242. MNXR64037_i, EC 1.1.1.100
   H(+) + a cis,cis-delta9,21-3-oxo-C40:2-[acp] + NADPH <=> a cis,cis-delta9,21-3-hydroxyC40:2-[acp] + NADP(+)  (intracellular)
   Genes: MetaCyc_GAK_2129_MONOMER or MetaCyc_GAK_237_MONOMER

243. MNXR23892_i, EC 1.1.1.100
   H(+) + a 3-oxo-cis-vaccenoyl-[acp] + NADPH <=> a (R)-3-hydroxy-cis-vaccenoyl-[acp] + NADP(+)  (intracellular)
   Genes: MetaCyc_GAK_2129_MONOMER or MetaCyc_GAK_237_MONOMER

244. MNXR23893_i, EC 4.2.1.59
   a (R)-3-hydroxy-cis-vaccenoyl-[acp] <=> a cis-vaccen-2-enoyl-[acp] + H2O  (intracellular)

245. MNXR23894_i
   H(+) + a cis-vaccen-2-enoyl-[acp] + NADPH <=> a cis-vaccenoyl-[acp] + NADP(+)  (intracellular)

246. MNXR37890_i, EC 3.1.2.14
   H(+) + cis-vaccenate + holo-[acyl-carrier protein] <=> a cis-vaccenoyl-[acp] + H2O  (intracellular)

247. MNXR20969_i, EC 1.1.1.100
   H(+) + a 3-oxo-cis-Δ9-hexadecenoyl-[acp] + NADPH <=> a 3R-hydroxy cis Δ9-hexadecenoyl-[acp] + NADP(+)  (intracellular)
   Genes: MetaCyc_GAK_2129_MONOMER or MetaCyc_GAK_237_MONOMER

248. MNXR20970_i, EC 4.2.1.59
   a 3R-hydroxy cis Δ9-hexadecenoyl-[acp] <=> a trans-Δ3-cis-Δ9-hexadecenoyl-[acp] + H2O  (intracellular)

249. MNXR64035_i, EC 1.1.1.100
   H(+) + a cis-delta9-3-oxo-C28:1-[acp] + NADPH <=> a cis-delta9-3-hydroxyC28:1-[acp] + NADP(+)  (intracellular)
   Genes: MetaCyc_GAK_2129_MONOMER or MetaCyc_GAK_237_MONOMER

250. MNXR23864_i, EC 1.1.1.100
   H(+) + NADPH + a 3-oxo-hexanoyl-[acp] <=> an (R)-3-hydroxyhexanoyl-[acp] + NADP(+)  (intracellular)
   Genes: MetaCyc_GAK_2129_MONOMER or MetaCyc_GAK_237_MONOMER

251. MNXR23865_i, EC 4.2.1.59
   H2O + a trans hex-2-enoyl-[acp] <=> an (R)-3-hydroxyhexanoyl-[acp]  (intracellular)

252. MNXR64086_i, EC 1.1.1.100
   H(+) + a cis-delta17-3-oxo-C36:1-[acp] + NADPH <=> a cis-delta17-3-hydroxyC36:1-[acp] + NADP(+)  (intracellular)
   Genes: MetaCyc_GAK_2129_MONOMER or MetaCyc_GAK_237_MONOMER

253. MNXR21510_i, EC 1.1.1.100
   H(+) + a 3-oxo-pimelyl-[acp] methyl ester + NADPH <=> a 3R-hydroxypimelyl-[acp] methyl ester + NADP(+)  (intracellular)
   Genes: MetaCyc_GAK_2129_MONOMER or MetaCyc_GAK_237_MONOMER

254. MNXR21508_i, EC 1.3.1.10
   H(+) + an enoylglutaryl-[acp] methyl ester + NADPH <=> a glutaryl-[acp] methyl ester + NADP(+)  (intracellular)
   Genes: MetaCyc_GAK_2696_MONOMER or MetaCyc_GAK_2366_MONOMER

255. MNXR64039_i, EC 1.1.1.100
   H(+) + a cis-delta13-3-oxo-C32:1-[acp] + NADPH <=> a cis-delta13-3-hydroxyC32:1-[acp] + NADP(+)  (intracellular)
   Genes: MetaCyc_GAK_2129_MONOMER or MetaCyc_GAK_237_MONOMER

256. MNXR62721_i, EC 1.1.1.-
   H(+) + NADPH + (8Z,11Z,14Z)-3-oxoicosa-8,11,14-trienoyl-CoA <=> NADP(+) + 3-hydroxy-dihomo γ-linolenoyl-CoA  (intracellular)
   Genes: MetaCyc_GAK_2129_MONOMER or MetaCyc_GAK_237_MONOMER

257. MNXR62722_i, EC 4.2.1.-
   H2O + dihomo γ-linolenoyl-2-enoyl-CoA <=> 3-hydroxy-dihomo γ-linolenoyl-CoA  (intracellular)

258. MNXR20967_i, EC 1.3.1.10
   H(+) + a trans-Δ3-cis-Δ7-tetradecenoyl-[acp] + NADPH <=> a cis-Δ7-tetradecenoyl-[acp] + NADP(+)  (intracellular)
   Genes: MetaCyc_GAK_2696_MONOMER or MetaCyc_GAK_2366_MONOMER

259. MNXR37316_i, EC 2.3.1.41
   a 3-oxo-cis-Δ9-hexadecenoyl-[acp] + CO(2) + holo-[acyl-carrier protein] <=> a cis-Δ7-tetradecenoyl-[acp] + a malonyl-[acp]  (intracellular)

260. MNXR19386_i, EC 2.3.1.180
   CoA + CO(2) + an acetoacetyl-[acp] <=> acetyl-CoA(4-) + a malonyl-[acp]  (intracellular)
   Genes: MetaCyc_GAK_234_MONOMER

261. MNXR37882_i, EC 2.3.1.41
   CO(2) + a 3-oxo-decanoyl-[acp] + holo-[acyl-carrier protein] <=> an octanoyl-[acp] + a malonyl-[acp]  (intracellular)

262. MNXR23869_i, EC 1.3.1.39
   H(+) + NADPH + a trans oct-2-enoyl-[acp] <=> NADP(+) + an octanoyl-[acp]  (intracellular)

263. MNXR23950_i, EC 1.3.1.9
   H(+) + NADH(2-) + a trans oct-2-enoyl-[acp] <=> an octanoyl-[acp] + NAD(+)  (intracellular)

264. MNXR64041_i, EC 1.3.1.-
   H(+) + NADH(2-) + a trans-delta2-cis,cis-delta17,35-C54:3-[acp] <=> a cis,cis-delta17,35-C54:2-[acp] + NAD(+)  (intracellular)
   Genes: MetaCyc_GAK_2696_MONOMER or MetaCyc_GAK_2366_MONOMER

265. MNXR64055_i, EC 2.3.1.179
   a cis,cis-delta17,35-C54:2-[acp] + a malonyl-[acp] <=> a cis,cis-delta19,37-3-oxo-C56:2-[acp] + CO(2) + holo-[acyl-carrier protein]  (intracellular)
   Genes: MetaCyc_GAK_238_MONOMER

266. MNXR64059_i, EC 1.1.1.100
   H(+) + a cis,cis-delta19,37-3-oxo-C56:2-[acp] + NADPH <=> a cis,cis-delta19,37-3-hydroxy-C56:2-[acp] + NADP(+)  (intracellular)
   Genes: MetaCyc_GAK_2129_MONOMER or MetaCyc_GAK_237_MONOMER

267. MNXR64080_i, EC 1.1.1.100
   H(+) + a cis-delta5-3-oxo-C24:1-[acp] + NADPH <=> a cis-delta5-3-hydroxyC24:1-[acp] + NADP(+)  (intracellular)
   Genes: MetaCyc_GAK_2129_MONOMER or MetaCyc_GAK_237_MONOMER

268. MNXR23868_i, EC 1.1.1.100
   H(+) + NADPH + a 3-oxo-octanoyl-[acp] <=> a (R)-3-hydroxyoctanoyl-[acp] + NADP(+)  (intracellular)
   Genes: MetaCyc_GAK_2129_MONOMER or MetaCyc_GAK_237_MONOMER

269. MNXR20007_i, EC 4.2.1.59
   H2O + a trans oct-2-enoyl-[acp] <=> a (R)-3-hydroxyoctanoyl-[acp]  (intracellular)

270. MNXR64075_i, EC 1.1.1.100
   H(+) + a cis,cis-delta11,23-3-oxo-C42:2-[acp] + NADPH <=> a cis,cis-delta11,23-3-hydroxyC42:2-[acp] + NADP(+)  (intracellular)
   Genes: MetaCyc_GAK_2129_MONOMER or MetaCyc_GAK_237_MONOMER

271. MNXR64043_i, EC 1.1.1.100
   H(+) + a cis-delta21-3-oxo-C40:1-[acp] + NADPH <=> a cis-delta21-3-hydroxyC40:1-[acp] + NADP(+)  (intracellular)
   Genes: MetaCyc_GAK_2129_MONOMER or MetaCyc_GAK_237_MONOMER

272. Acyl-[acyl-carrier protein]:NADP+ oxidoreductase (MNXR56664_i), EC 1.3.1.10, 1.3.1.39
   H(+) + a trans-2-enoyl-[acyl-carrier protein] + NADPH <=> NADP(+) + acyl-[acyl-carrier protein]  (intracellular)
   Genes: MetaCyc_GAK_2696_MONOMER or MetaCyc_GAK_2366_MONOMER

273. MNXR64074_i, EC 1.1.1.100
   H(+) + a cis,cis-delta21,39-3-oxo-C58:2-[acp] + NADPH <=> a cis,cis-delta21,39-3-hydroxyC58:2-[acp] + NADP(+)  (intracellular)
   Genes: MetaCyc_GAK_2129_MONOMER or MetaCyc_GAK_237_MONOMER

274. MNXR64051_i, EC 1.1.1.100
   H(+) + a cis-delta15-3-oxo-C34:1-[acp] + NADPH <=> a cis-delta15-3-hydroxyC34:1-[acp] + NADP(+)  (intracellular)
   Genes: MetaCyc_GAK_2129_MONOMER or MetaCyc_GAK_237_MONOMER

275. MNXR20965_i, EC 1.1.1.100
   H(+) + a 3-oxo-cis-Δ7-tetradecenoyl-[acp] + NADPH <=> a 3R-hydroxy cis Δ7-tetradecenoyl-[acp] + NADP(+)  (intracellular)
   Genes: MetaCyc_GAK_2129_MONOMER or MetaCyc_GAK_237_MONOMER

276. MNXR20966_i, EC 4.2.1.59
   a 3R-hydroxy cis Δ7-tetradecenoyl-[acp] <=> a trans-Δ3-cis-Δ7-tetradecenoyl-[acp] + H2O  (intracellular)

277. MNXR23871_i, EC 1.1.1.100
   H(+) + NADPH + a 3-oxo-decanoyl-[acp] <=> NADP(+) + an (R)-3-hydroxydecanoyl-[acp]  (intracellular)
   Genes: MetaCyc_GAK_2129_MONOMER or MetaCyc_GAK_237_MONOMER

278. FABAUNSATDEHYDR-RXN
   an (R)-3-hydroxydecanoyl-[acp] <=> a trans-Δ2-decenoyl-[acp] + H2O  (intracellular)

279. MNXR20037_i, EC 5.3.3.14
   a cis-Δ3-decenoyl-[acp] <=> a trans-Δ2-decenoyl-[acp]  (intracellular)

280. MNXR20342_i, EC 4.2.1.59
   H2O + a trans-Δ2-decenoyl-[acp] <=> an (R)-3-hydroxydecanoyl-[acp]  (intracellular)

281. MNXR64021_i, EC 1.1.1.100
   H(+) + a cis-delta11-3-oxo-C30:1-[acp] + NADPH <=> a cis-delta11-3-hydroxyC30:1-[acp] + NADP(+)  (intracellular)
   Genes: MetaCyc_GAK_2129_MONOMER or MetaCyc_GAK_237_MONOMER

282. MNXR64081_i, EC 2.3.1.179
   a cis,cis-delta3,21-C40:2-[acp] + a malonyl-[acp] <=> a cis,cis-delta5,23-3-oxo-C42:2-[acp] + CO(2) + holo-[acyl-carrier protein]  (intracellular)
   Genes: MetaCyc_GAK_238_MONOMER

283. MNXR63809_i, EC 2.3.1.-
   holo-[acyl-carrier protein] + malonyl-CoA <=> CoA + a malonate decarboxylase (malonyl form)  (intracellular)
   Genes: MetaCyc_GAK_236_MONOMER